One subsystem of EMBL GEMs Selenomonas ruminantium AB3002, a genome-scale metabolic model of Selenomonas ruminantium AB3002: 5 reactions and 10 genes.
The model file names no subsystems; reactions are grouped by the subsystem or pathway that their identifiers have in BiGG, VMH, KEGG or MetaCyc, so a group may be only a fragment of its pathway.

1. Quinon:iron(III) oxidoreductase
   2 Fe3+ [extracellular space] + Ubiquinol [cytosol] → 2 Fe2+ [extracellular space] + 2 H+ [extracellular space] + Ubiquinone [cytosol]

2. Ferredoxin NADH linked hydrogenase
   3 H+ + NADH + Ferredoxin (reduced form 4:2) → 2 H2 + NAD+ + Ferredoxin (oxidized form 4:2)  (cytosol)
   Genes: WP_029542500.1 and WP_029542502.1 and WP_029542504.1

3. NAD:FAD oxidoreductase
   FADH2 + 2 NAD+ + Ferredoxin (reduced form 4:2) ⇌ FAD + 2 NADH + Ferredoxin (oxidized form 4:2)  (cytosol)
   Genes: WP_029546143.1 and WP_029546145.1

4. Hydrogenase (menaquinone8: 2 protons)
   2 H+ [cytosol] + H2 [cytosol] + Menaquinone 8 [cytosol] → Menaquinol 8 [cytosol] + 2 H+ [extracellular space]
   Genes: WP_029541748.1 and WP_029541750.1 and WP_029541752.1

5. NADH dehydrogenase
   3 H+ [cytosol] + NADH [cytosol] + Ubiquinone [cytosol] → NAD+ [cytosol] + 2 H+ [extracellular space] + Ubiquinol [cytosol]
   Genes: WP_029540947.1 or WP_029540950.1 or WP_029542502.1

Genes: WP_029541748.1, WP_029541750.1, WP_029541752.1, WP_029542500.1, WP_029542502.1, WP_029542504.1, WP_029546143.1, WP_029546145.1, WP_029540947.1, WP_029540950.1

Subsystem: Energy Metabolism